Gut microbiome atlas model msp_1628: Glycolysis / Gluconeogenesis
Organism: Lachnoclostridium sp. An118 (metagenomic species pangenome msp_1628)
12 reactions.
The model file names no subsystems; reactions are grouped by the subsystem or pathway that their identifiers have in BiGG, VMH, KEGG or MetaCyc, so a group may be only a fragment of its pathway.

- Pyruvate + TPP + H+ => CO2 + 2-Hydroxyethyl-ThPP in the cytosol. pyruvate:thiamin diphosphate acetaldehydetransferase (EC 1.2.4.1, 2.2.1.6, 4.1.1.1), no gene assigned.
- ATP + Oxaloacetate + H+ => ADP + CO2 + Phosphoenolpyruvate in the cytosol. ATP:oxaloacetate carboxy-lyase (transphosphorylating) (EC 4.1.1.49), no gene assigned.
- NAD + Ethanol <=> NADH + H+ + Acetaldehyde in the cytosol. Ethanol:NAD+ oxidoreductase (EC 1.1.1.1, 1.1.1.71), no gene assigned.
- Glucose-1-phosphate <=> D-glucose-6-phosphate in the cytosol. alpha-D-Glucose 1-phosphate 1,6-phosphomutase (EC 5.4.2.2, 5.4.2.5), no gene assigned.
- D-glucose-6-phosphate <=> beta-D-Glucose 6-phosphate in the cytosol. alpha-D-Glucose 6-phosphate ketol-isomerase (EC 5.1.3.15, 5.3.1.9), no gene assigned.
- beta-D-Glucose 6-phosphate <=> D-fructose-6-phosphate in the cytosol. beta-D-Glucose 6-phosphate ketol-isomerase (EC 5.3.1.9), no gene assigned.
- NAD + Phosphate + Glyceraldehyde3-phosphate <=> NADH + 1,3-Bisphospho-D-glycerate in the cytosol. D-Glyceraldehyde-3-phosphate:NAD+ oxidoreductase(phosphorylating) (EC 1.2.1.12, 1.2.1.13, 1.2.1.59), no gene assigned.
- ADP + 1,3-Bisphospho-D-glycerate => ATP + H+ + 3-Phosphoglycerate in the cytosol. ATP:3-phospho-D-glycerate 1-phosphotransferase (EC 2.7.2.3), no gene assigned.
- 2-Phospho-D-glycerate <=> 3-Phosphoglycerate in the cytosol. 2-Phospho-D-glycerate 2,3-phosphomutase (EC 5.4.2.1, 5.4.2.4), no gene assigned.
- D-Glucose <=> beta-D-Glucose in the cytosol. alpha-D-Glucose 1-epimerase (EC 5.1.3.3), no gene assigned.
- D-Glucose + H+ + Protein N-pros-phosphohistidine => D-glucose-6-phosphate + Protein histidine in the cytosol. Protein-N(pai)-phosphohistidine:sugar N(pai)-phosphotransferase (EC 2.7.1.69), no gene assigned.
- CoA + Pyruvate + 2 Oxidizedferredoxin => CO2 + Acetyl-CoA + 2 H+ + 2 Reducedferredoxin in the cytosol. pyruvate:ferredoxin 2-oxidoreductase (CoA-acetylating) (EC 1.2.7.1), no gene assigned.